recon2 (opencobra/cobratoolbox): Limonene and pinene degradation
Organism: an organism or community that the file does not name
9 reactions and 16 genes.

- cis-2-Methyl-5-isopropylhexa-2,5-dienoyl-CoA + H2O <=> 3-Hydroxy-2,6-dimethyl-5-methylene-heptanoyl-CoA in the mitochondrion. cis-2-Methyl-5-isopropylhexa-2,5-dienoyl-CoA hydro-lyase (m) (EC 4.2.1.17), encoded by (HGNC:4801 and HGNC:4803) or HGNC:890.
- H2O + trans-2-Methyl-5-isopropylhexa-2,5-dienoyl-CoA <=> 3-Hydroxy-2,6-dimethyl-5-methylene-heptanoyl-CoA in the mitochondrion. trans-2-Methyl-5-isopropylhexa-2,5-dienoyl-CoA hydro-lyase (m) (EC 4.2.1.17), encoded by (HGNC:4801 and HGNC:4803) or HGNC:890.
- cis-2-Methyl-5-isopropylhexa-2,5-dienoyl-CoA + H2O <=> 3-Hydroxy-2,6-dimethyl-5-methylene-heptanoyl-CoA in the peroxisome. cis-2-Methyl-5-isopropylhexa-2,5-dienoyl-CoA hydro-lyase (x) (EC 4.2.1.17), encoded by HGNC:3149 or HGNC:3247.
- H2O + trans-2-Methyl-5-isopropylhexa-2,5-dienoyl-CoA <=> 3-Hydroxy-2,6-dimethyl-5-methylene-heptanoyl-CoA in the peroxisome. trans-2-Methyl-5-isopropylhexa-2,5-dienoyl-CoA hydro-lyase (x) (EC 4.2.1.17), encoded by HGNC:3149 or HGNC:3247.
- H+ + limonene + NADPH(4-) + dioxygen => (-)-trans-carveol + H2O + NADP(3-) in the cytosol. cytochrome P450 2C9, encoded by (HGNC:2621 and HGNC:9208) or (HGNC:2652 and HGNC:9208).
- H+ + limonene + NADPH(4-) + dioxygen => H2O + NADP(3-) + perillyl alcohol in the cytosol. cytochrome P450 2C9 (EC 1.14.13.49), encoded by (HGNC:2621 and HGNC:9208) or (HGNC:2652 and HGNC:9208).
- (+)-alpha-pinene + H+ + NADPH(4-) + dioxygen => alpha-pinene oxide + H2O + NADP(3-) in the cytosol. cytochrome P450 2C9, encoded by (HGNC:2621 and HGNC:9208) or (HGNC:2652 and HGNC:9208).
- H2O + NAD(1-) + perillyl aldehyde => 2 H+ + NADH(2-) + perillic acid in the cytosol. Perillyl aldehyde:NAD+ oxidoreductase (EC 1.2.1.3), encoded by HGNC:15472 or HGNC:402 or HGNC:403 or HGNC:412 or HGNC:877.
- H2O + NAD(1-) + perillyl aldehyde => 2 H+ + NADH(2-) + perillic acid in the mitochondrion. Perillyl aldehyde:NAD+ oxidoreductase (m) (EC 1.2.1.3), encoded by HGNC:404 or HGNC:406 or HGNC:407.